Clostridium acetobutylicum ATCC 824 (jmcamza/biotech-strains-gems): 4 hydroxyphenylacetate catabolism
Organism: Clostridium acetobutylicum ATCC 824
4 reactions.
The model file names no subsystems; reactions are grouped by the subsystem or pathway that their identifiers have in BiGG, VMH, KEGG or MetaCyc, so a group may be only a fragment of its pathway.

1. 4 hydroxyphenylacetate 3 monooxygenase FADH2 (4HOXPACMOF), EC 1.14.14.9
   FADH2 + O2 + 4-Hydroxyphenylacetate → FAD + H2O + 3-4-Dihydroxyphenylacetate  (cytosol)

2. 3 4 dihydroxyphenylacetate 2 3 dioxygenase (DHPDO), EC 1.13.11.15
   O2 + 3-4-Dihydroxyphenylacetate → H+ + 2-Hydroxy-5-carboxymethylmuconate-Semialdehyde  (cytosol)

3. 4 carboxy 2 hydroxymuconate 6 semialdehyde dehydrogenase (CMCMSAD), EC 1.2.1.60
   H2O + NAD+ + 2-Hydroxy-5-carboxymethylmuconate-Semialdehyde → 2 H+ + NADH + 5-Carboxymethyl-2-hydroxymuconate  (cytosol)

4. 5 carboxy 2 oxohept 3 enedioate decarboxylation (OPTCCL)
   H+ + 5-Carboxy-2-oxohept-3-enedioate → CO2 + 2-Hydroxyhepta-2-4-dienedioate  (cytosol)